MetaCyc:heme b biosynthesis I (aerobic) in an organism or community that the file does not name
Subsystem of Model Exported from COBRA Toolbox (emilpaulitz/PCM), a genome-scale metabolic model of an organism or community that the file does not name. It holds 7 reactions and 6 genes.

reaction | equation | compartment | EC | gene rule | PMID
coproporphyrinogen III oxidase d0 | O2, oxygen + 2 H+, proton + Coproporphyrinogen_III → 2 H2O, water + Protoporphyrinogen_IX + 2 CO2, carbon dioxide | chloroplast | 1.3.3.3 | ATBur_0_1G12410 | -
protoporphyrinogen-IX:oxygen oxidoreductase | 3 O2, oxygen + Protoporphyrinogen_IX → 3 Hydrogen peroxide + Protoporphyrin | chloroplast | 1.3.3.4 | ATBur_0_4G11780 | -
protoheme ferro-lyase (protoporphyrin-forming) | Protoporphyrin + Fe2+ → Heme + 2 H+, proton | chloroplast | - | ATBur_0_5G32660 | -
protoheme ferro-lyase (protoporphyrin-forming) (reversible) | Heme + 2 H+, proton → Protoporphyrin + Fe2+ | chloroplast | - | ATBur_0_5G32660 | -
coproporphyrinogen III oxidase d0 | O2, oxygen + 2 H+, proton + Coproporphyrinogen_III → 2 H2O, water + Protoporphyrinogen_IX + 2 CO2, carbon dioxide | chloroplast | 1.3.3.3 | ATBur_0_4G13410 | -
uroporphyrinogen III decarboxylase d0 | 4 H+, proton + Uroporphyrinogen_III → Coproporphyrinogen_III + 4 CO2, carbon dioxide | chloroplast | 4.1.1.37 | ATBur_0_2G39170 | -
uroporphyrinogen III decarboxylase d0 | 4 H+, proton + Uroporphyrinogen_III → Coproporphyrinogen_III + 4 CO2, carbon dioxide | chloroplast | 4.1.1.37 | ATBur_0_3G24060 | -

Genes: ATBur_0_1G12410, ATBur_0_4G13410, ATBur_0_5G32660, ATBur_0_4G11780, ATBur_0_2G39170, ATBur_0_3G24060